GLY transport in Acinetobacter baumannii strain 470.2912
Subsystem of iCN718 strain model 470.2912, a genome-scale metabolic model of Acinetobacter baumannii strain 470.2912. It holds 3 reactions.

1. Glycine transport via ABC system (GLYabc)
   ATP C10H12N5O13P3 [cytosol] + Glycine [extracellular space] + H2O [cytosol] -> ADP C10H12N5O10P2 [cytosol] + Glycine [cytosol] + H+ [cytosol] + Phosphate [cytosol]

2. Glycine reversible transport via proton symport (GLYt2r)
   Glycine [extracellular space] + H+ [extracellular space] -> Glycine [cytosol] + H+ [cytosol]

3. Glycine transport via sodium symport (GLYt4)
   Glycine [extracellular space] + Sodium [extracellular space] -> Glycine [cytosol] + Sodium [cytosol]